agita_genomic (mishakula-group/Dechloromonas_agitata_GSM): photorespiration III
Organism: an organism or community that the file does not name
4 reactions and 2 genes.

1. Glycolate:NAD+ oxidoreductase (GLYCLTDx), EC 1.1.1.29
   NAD-c0 + Glycolate-c0 => H+-c0 + Glyoxalate-c0 + NADH-c0  (cytosol)
   Genes: NZ_KI912532_1_240290_239343

2. D-Glycerate:NAD+ 2-oxidoreductase (GLYCDH_1), EC 1.1.1.81
   NAD-c0 + Glycerate-c0 <=> H+-c0 + NADH-c0 + Hydroxypyruvate-c0  (cytosol)
   Genes: NZ_KI912532_1_240290_239343

3. 5,10-Methylenetetrahydrofolate:glycine hydroxymethyltransferase (GHMT), EC 2.1.2.1
   H2O-c0 + Glycine-c0 + 5-10-Methylenetetrahydrofolate <=> L-Serine-c0 + Tetrahydrofolate  (cytosol)
   Genes: NZ_KI912532_1_1529234_1530475

4. 5,10-methylenetetrahydromethanopterin:glycine hydroxymethyltransferase (rxn15964_c0), EC 2.1.2.1
   L-Serine-c0 + H4MPT-c0 => H2O-c0 + Glycine-c0 + 5,10-Methylenetetrahydromethanopterin  (cytosol)
   Genes: NZ_KI912532_1_1529234_1530475 Closed in the default model.

Genes: NZ_KI912532_1_240290_239343, NZ_KI912532_1_1529234_1530475